Glycerolipid metabolism in Limosilactobacillus ingluviei
Subsystem of Lactobacillus ingluviei strain DSM 14792 (Tjmoutinho/Lactobacillus), a genome-scale metabolic model of Limosilactobacillus ingluviei. It holds 4 reactions and 7 genes.
The model file names no subsystems; reactions are grouped by the subsystem or pathway that their identifiers have in BiGG, VMH, KEGG or MetaCyc, so a group may be only a fragment of its pathway.

reaction | equation | compartment | EC | gene rule | PMID
glycerol:NAD+ 2-oxidoreductase | NAD + Glycerol <=> NADH + H+ + Glycerone | cytosol | 1.1.1.6 | 148604_._4_._peg_._1883 or 148604_._4_._peg_._1883 | -
ATP:glycerol 3-phosphotransferase | ATP + Glycerol <=> ADP + H+ + Glycerol-3-phosphate | cytosol | 2.7.1.30 | 148604_._4_._peg_._124 | -
Glycerol:NAD+ oxidoreductase | NAD + Glycerol <=> NADH + H+ + D-Glyceraldehyde | cytosol | 1.1.1.-, 1.1.1.1, 1.1.1.21 | 148604_._4_._peg_._1 or 148604_._4_._peg_._2093 or 148604_._4_._peg_._358 | -
propane-1,3-diol:NAD+ 1-oxidoreductase | NAD + 1,3-Propanediol <=> NADH + H+ + 3-Hydroxypropanal | cytosol | 1.1.1.202 | (148604_._4_._peg_._10 or 148604_._4_._peg_._1295) or (148604_._4_._peg_._10 or 148604_._4_._peg_._1295) | -

Genes: 148604_._4_._peg_._1883, 148604_._4_._peg_._124, 148604_._4_._peg_._1, 148604_._4_._peg_._2093, 148604_._4_._peg_._358, 148604_._4_._peg_._10, 148604_._4_._peg_._1295